Vitamin B6 metabolism in Cellulomonas flavigena DSM 20109
Subsystem of KBase model GCF_000092865.1, a genome-scale metabolic model of Cellulomonas flavigena DSM 20109. It holds 6 reactions and 6 genes.
The model file names no subsystems; reactions are grouped by the subsystem or pathway that their identifiers have in BiGG, VMH, KEGG or MetaCyc, so a group may be only a fragment of its pathway.

1. D-erythrose 4-phosphate:NAD+ oxidoreductase, EC 1.2.1.72
   H2O + NAD + D-Erythrose4-phosphate => NADH + 2 H+ + 4-Phosphoerythronate  (cytosol)
   Genes: CFLA_RS09840
   KEGG R01825

2. Pyridoxamine-5'-phosphate:oxygen oxidoreductase (deaminating), EC 1.4.3.5
   H2O + O2 + Pyridoxamine phosphate => NH3 + Pyridoxal phosphate + H2O2  (cytosol)
   Genes: CFLA_RS06040
   KEGG R00277

3. O-Phospho-4-hydroxy-L-threonine phospho-lyase (adding water), EC 4.2.3.1
   H2O + 4-(Phosphonooxy)-threonine => Phosphate + 4-Hydroxy-L-threonine  (cytosol)
   Genes: CFLA_RS05320
   KEGG R05086

4. Pyridoxal 5-phosphate synthase
   L-Glutamine + Glyceraldehyde3-phosphate + D-Ribulose5-phosphate => 3 H2O + Phosphate + Pyridoxal phosphate + L-Glutamate + H+  (cytosol)
   Genes: CFLA_RS09065 or CFLA_RS09050

5. O-Phospho-4-hydroxy-L-threonine:2-oxoglutarate aminotransferase, EC 2.6.1.52
   2-Oxoglutarate + 4-(Phosphonooxy)-threonine <=> L-Glutamate + 2-Oxo-3-hydroxy-4-phosphobutanoate  (cytosol)
   Genes: CFLA_RS03880
   KEGG R05085

6. Pyridoxine 5-phosphate:oxygen oxidoreductase (deaminating), EC 1.4.3.5
   O2 + Pyridoxine phosphate => Pyridoxal phosphate + H2O2  (cytosol)
   Genes: CFLA_RS06040
   KEGG R00278